# 2-Oxocarboxylic acid metabolism - Salinisphaera sp. LB1
KEGG pathway saln01210
Organism: Salinisphaera sp. LB1 (Prokaryotes > Bacteria > other Gammaproteobacteria > Salinisphaera)
Derived from the reference map by orthology, which does not show that the pathway is active here.
Class: Pathway map

2-Oxocarboxylic acids, also called 2-oxo acids and alpha-keto acids, are the most elementary set of metabolites that includes pyruvate (2-oxopropanoate), 2-oxobutanoate, oxaloacetate (2-oxosuccinate) and 2-oxoglutarate. This diagram illustrates the architecture of chain extension and modification reaction modules for 2-oxocarboxylic acids. The chain extension module RM001 is a tricarboxylic pathway where acetyl-CoA derived carbon is used to extend the chain length by one. The chain modification modules RM002 (including RM032) and RM033, together with a reductive amination step (RC00006 or RC00036), generate basic and branched-chain amino acids, respectively. The modification module RM030 is used in the biosynthesis of glucosinolates, a class of plant secondary metabolites, for conversion to oxime followed by addition of thio-glucose moiety. Furthermore, the chain extension from 2-oxoadipate to 2-oxosuberate is followed by coenzyme B biosynthesis in methonogenic archaea.

Valine/isoleucine biosynthesis, pyruvate => valine / 2-oxobutanoate => isoleucine (module M00019, complete in this genome):
(1) Pyruvate => (S)-2-Acetolactate. (S)-2-Acetolactate + CO2 <=> 2 Pyruvate (R00226, EC 2.2.1.6). Catalysed by acetolactate synthase I/II/III large subunit: SALB1_2045, SALB1_2671; acetolactate synthase I/III small subunit: SALB1_2673; acetolactate synthase II small subunit: SALB1_2046.
(2) (S)-2-Acetolactate <=> 3-Hydroxy-3-methyl-2-oxobutanoic acid (R05071, EC 1.1.1.86). Catalysed by ketol-acid reductoisomerase: SALB1_2674.
(3) 3-Hydroxy-3-methyl-2-oxobutanoic acid => (R)-2,3-Dihydroxy-3-methylbutanoate. (R)-2,3-Dihydroxy-3-methylbutanoate + NADP+ <=> 3-Hydroxy-3-methyl-2-oxobutanoic acid + NADPH + H+ (R04440, EC 1.1.1.86). Catalysed by ketol-acid reductoisomerase: SALB1_2674.
- Alternative to steps 2-3: (S)-2-Acetolactate => (R)-2,3-Dihydroxy-3-methylbutanoate. (R)-2,3-Dihydroxy-3-methylbutanoate + NADP+ <=> (S)-2-Acetolactate + NADPH + H+ (R04439, EC 1.1.1.86). Catalysed by ketol-acid reductoisomerase: SALB1_2674.
(4) (R)-2,3-Dihydroxy-3-methylbutanoate => 3-Methyl-2-oxobutanoic acid. (R)-2,3-Dihydroxy-3-methylbutanoate <=> 3-Methyl-2-oxobutanoic acid + H2O (R04441, EC 4.2.1.9). Catalysed by dihydroxy-acid dehydratase: SALB1_0146, SALB1_3012.
(5) 3-Methyl-2-oxobutanoic acid <=> L-Valine. L-Valine + 2-Oxoglutarate <=> 3-Methyl-2-oxobutanoic acid + L-Glutamate (R01214, EC 2.6.1.42). Catalysed by branched-chain amino acid aminotransferase: SALB1_2992.
(6) New starting compound: 2-Oxobutanoate => (S)-2-Aceto-2-hydroxybutanoate. Pyruvate + 2-Oxobutanoate <=> (S)-2-Aceto-2-hydroxybutanoate + CO2 (R08648, EC 2.2.1.6). Catalysed by acetolactate synthase I/II/III large subunit: SALB1_2045, SALB1_2671; acetolactate synthase I/III small subunit: SALB1_2673; acetolactate synthase II small subunit: SALB1_2046.
(7) (S)-2-Aceto-2-hydroxybutanoate <=> (R)-3-Hydroxy-3-methyl-2-oxopentanoate (R05069, EC 1.1.1.86). Catalysed by ketol-acid reductoisomerase: SALB1_2674.
(8) (R)-3-Hydroxy-3-methyl-2-oxopentanoate => (R)-2,3-Dihydroxy-3-methylpentanoate. (R)-2,3-Dihydroxy-3-methylpentanoate + NADP+ <=> (R)-3-Hydroxy-3-methyl-2-oxopentanoate + NADPH + H+ (R05068, EC 1.1.1.86). Catalysed by ketol-acid reductoisomerase: SALB1_2674.
(9) (R)-2,3-Dihydroxy-3-methylpentanoate => (S)-3-Methyl-2-oxopentanoic acid. (R)-2,3-Dihydroxy-3-methylpentanoate <=> (S)-3-Methyl-2-oxopentanoic acid + H2O (R05070, EC 4.2.1.9). Catalysed by dihydroxy-acid dehydratase: SALB1_0146, SALB1_3012.
(10) (S)-3-Methyl-2-oxopentanoic acid <=> L-Isoleucine. L-Isoleucine + 2-Oxoglutarate <=> (S)-3-Methyl-2-oxopentanoic acid + L-Glutamate (R02199, EC 2.6.1.42). Catalysed by branched-chain amino acid aminotransferase: SALB1_2992.

Citrate cycle, first carbon oxidation, oxaloacetate => 2-oxoglutarate (module M00010, complete in this genome):
(1) Oxaloacetate + Acetyl-CoA => Citrate. Citrate + CoA <=> Acetyl-CoA + H2O + Oxaloacetate (R00351, EC 2.3.3.1, 2.3.3.5). Catalysed by citrate synthase: SALB1_0431; 2-methylcitrate synthase: SALB1_1465.
(2) Citrate => Isocitrate. Citrate <=> cis-Aconitate + H2O (R01325, EC 4.2.1.3). Catalysed by aconitate hydratase: SALB1_2217, SALB1_3186, SALB1_3728. Then: Isocitrate <=> cis-Aconitate + H2O (R01900, EC 4.2.1.3). Catalysed by aconitate hydratase: SALB1_2217, SALB1_3186, SALB1_3728. Alternatively: Citrate <=> Isocitrate (R01324, EC 4.2.1.3). Catalysed by aconitate hydratase: SALB1_2217, SALB1_3186, SALB1_3728.
(3) Isocitrate => 2-Oxoglutarate. Isocitrate + NADP+ <=> Oxalosuccinate + NADPH + H+ (R01899, EC 1.1.1.42). Catalysed by isocitrate dehydrogenase: SALB1_2496. Then: Oxalosuccinate <=> 2-Oxoglutarate + CO2 (R00268, EC 1.1.1.42). Catalysed by isocitrate dehydrogenase: SALB1_2496. Alternatively: Isocitrate + NADP+ <=> 2-Oxoglutarate + CO2 + NADPH + H+ (R00267, EC 1.1.1.42). Catalysed by isocitrate dehydrogenase: SALB1_2496. Alternatively: Isocitrate + NAD+ <=> 2-Oxoglutarate + CO2 + NADH + H+ (R00709, EC 1.1.1.41). Catalysed by isocitrate dehydrogenase (NAD+): SALB1_0309.

Ornithine biosynthesis, glutamate => ornithine (module M00028, complete in this genome):
(1) L-Glutamate => N-Acetyl-L-glutamate. Acetyl-CoA + L-Glutamate <=> CoA + N-Acetyl-L-glutamate (R00259, EC 2.3.1.1). Catalysed by glutamate N-acetyltransferase / amino-acid N-acetyltransferase: SALB1_2349; amino-acid N-acetyltransferase: SALB1_3617.
(2) N-Acetyl-L-glutamate => N-Acetyl-L-glutamate 5-phosphate. ATP + N-Acetyl-L-glutamate <=> ADP + N-Acetyl-L-glutamate 5-phosphate (R02649, EC 2.7.2.8). Catalysed by acetylglutamate kinase: SALB1_2132.
(3) N-Acetyl-L-glutamate 5-phosphate => N-Acetyl-L-glutamate 5-semialdehyde. N-Acetyl-L-glutamate 5-semialdehyde + Orthophosphate + NADP+ <=> N-Acetyl-L-glutamate 5-phosphate + NADPH + H+ (R03443, EC 1.2.1.38). Catalysed by N-acetyl-gamma-glutamyl-phosphate reductase: SALB1_1709.
(4) N-Acetyl-L-glutamate 5-semialdehyde => N-Acetylornithine. N-Acetylornithine + 2-Oxoglutarate <=> N-Acetyl-L-glutamate 5-semialdehyde + L-Glutamate (R02283, EC 2.6.1.11). Catalysed by acetylornithine/N-succinyldiaminopimelate aminotransferase: SALB1_0832.
(5) N-Acetylornithine => L-Ornithine. N-Acetylornithine + H2O <=> Acetate + L-Ornithine (R00669, EC 3.5.1.16). Catalysed by acetylornithine deacetylase: SALB1_3616. Alternatively: N-Acetylornithine + L-Glutamate <=> L-Ornithine + N-Acetyl-L-glutamate (R02282, EC 2.3.1.35). Catalysed by glutamate N-acetyltransferase / amino-acid N-acetyltransferase: SALB1_2349.

Leucine biosynthesis, 2-oxoisovalerate => 2-oxoisocaproate (module M00432, complete in this genome):
(1) 3-Methyl-2-oxobutanoic acid + Acetyl-CoA => alpha-Isopropylmalate. alpha-Isopropylmalate + CoA <=> Acetyl-CoA + 3-Methyl-2-oxobutanoic acid + H2O (R01213, EC 2.3.3.13). Catalysed by 2-isopropylmalate synthase: SALB1_1138.
(2) alpha-Isopropylmalate => (2R,3S)-3-Isopropylmalate. alpha-Isopropylmalate <=> 2-Isopropylmaleate + H2O (R03968, EC 4.2.1.33). Catalysed by 3-isopropylmalate/(R)-2-methylmalate dehydratase large subunit: SALB1_3262; 3-isopropylmalate/(R)-2-methylmalate dehydratase small subunit: SALB1_3260. Then: (2R,3S)-3-Isopropylmalate <=> 2-Isopropylmaleate + H2O (R04001, EC 4.2.1.33). Catalysed by 3-isopropylmalate/(R)-2-methylmalate dehydratase large subunit: SALB1_3262; 3-isopropylmalate/(R)-2-methylmalate dehydratase small subunit: SALB1_3260.
(3) (2R,3S)-3-Isopropylmalate => 4-Methyl-2-oxopentanoate. (2R,3S)-3-Isopropylmalate + NAD+ <=> (2S)-2-Isopropyl-3-oxosuccinate + NADH + H+ (R04426, EC 1.1.1.85). Catalysed by 3-isopropylmalate dehydrogenase: SALB1_3259. Then: 4-Methyl-2-oxopentanoate + CO2 <=> (2S)-2-Isopropyl-3-oxosuccinate (R01652). Non-enzymatic.

Ectoine biosynthesis, aspartate => ectoine (module M00033, complete in this genome):
(1) L-Aspartate => 4-Phospho-L-aspartate. ATP + L-Aspartate <=> ADP + 4-Phospho-L-aspartate (R00480, EC 2.7.2.4). Catalysed by aspartate kinase: SALB1_0285.
(2) 4-Phospho-L-aspartate => L-Aspartate 4-semialdehyde. L-Aspartate 4-semialdehyde + Orthophosphate + NADP+ <=> 4-Phospho-L-aspartate + NADPH + H+ (R02291, EC 1.2.1.11). Catalysed by aspartate-semialdehyde dehydrogenase: SALB1_1034.
(3) L-Aspartate 4-semialdehyde => L-2,4-Diaminobutanoate. L-Glutamate + L-Aspartate 4-semialdehyde <=> 2-Oxoglutarate + L-2,4-Diaminobutanoate (R06977, EC 2.6.1.76). Catalysed by diaminobutyrate-2-oxoglutarate transaminase: SALB1_1913, SALB1_3420.
(4) L-2,4-Diaminobutanoate => N(gamma)-Acetyldiaminobutyrate. L-2,4-Diaminobutanoate + Acetyl-CoA <=> N(gamma)-Acetyldiaminobutyrate + CoA (R06978, EC 2.3.1.178). Catalysed by L-2,4-diaminobutyric acid acetyltransferase: SALB1_3421.
(5) N(gamma)-Acetyldiaminobutyrate => Ectoine. N(gamma)-Acetyldiaminobutyrate <=> H2O + Ectoine (R06979, EC 4.2.1.108). Catalysed by L-ectoine synthase: SALB1_3419.

Isoleucine biosynthesis, pyruvate => 2-oxobutanoate (module M00535, partly present):
(1) Pyruvate => (R)-2-Methylmalate. Reaction R07399. No gene is listed for this step.
(2) (R)-2-Methylmalate => 2-Methylmaleate. (R)-2-Methylmalate <=> 2-Methylmaleate + H2O (R03896, EC 4.2.1.35). Catalysed by 3-isopropylmalate/(R)-2-methylmalate dehydratase large subunit: SALB1_3262; 3-isopropylmalate/(R)-2-methylmalate dehydratase small subunit: SALB1_3260.
(3) 2-Methylmaleate => D-erythro-3-Methylmalate. 2-Methylmaleate + H2O <=> D-erythro-3-Methylmalate (R03898, EC 4.2.1.35). Catalysed by 3-isopropylmalate/(R)-2-methylmalate dehydratase large subunit: SALB1_3262; 3-isopropylmalate/(R)-2-methylmalate dehydratase small subunit: SALB1_3260.
(4) D-erythro-3-Methylmalate => 2-Oxobutanoate. 2-Oxobutanoate + CO2 + NADH + H+ <=> D-erythro-3-Methylmalate + NAD+ (R00994, EC 1.1.1.85). Catalysed by 3-isopropylmalate dehydrogenase: SALB1_3259.

Further reactions:
- Links 2-Oxoglutarate + L-Phenylalanine and L-Glutamate + Phenylpyruvate. L-Phenylalanine + 2-Oxoglutarate <=> Phenylpyruvate + L-Glutamate (R00694, EC 2.6.1.1). Catalysed by aspartate aminotransferase: SALB1_1738.
- Links 2-Oxoglutarate + L-Tyrosine and L-Glutamate + 3-(4-Hydroxyphenyl)pyruvate. L-Tyrosine + 2-Oxoglutarate <=> 3-(4-Hydroxyphenyl)pyruvate + L-Glutamate (R00734, EC 2.6.1.1). Catalysed by aspartate aminotransferase: SALB1_1738.
- 2-Oxoglutarate => Succinyl-CoA. 2-Oxoglutarate + CoA + NAD+ <=> Succinyl-CoA + CO2 + NADH + H+ (R08549, EC 1.2.1.105). Catalysed by 2-oxoglutarate dehydrogenase E1 component: SALB1_2924; dihydrolipoyl dehydrogenase: SALB1_1356, SALB1_2926; 2-oxoglutarate dehydrogenase E2 component (dihydrolipoamide succinyltransferase): SALB1_2925.
- 2-Oxoadipate => Glutaryl-CoA. 2-Oxoadipate + CoA + NAD+ <=> Glutaryl-CoA + CO2 + NADH + H+ (R01933, EC 1.2.1.-). Catalysed by dihydrolipoyl dehydrogenase: SALB1_1356, SALB1_2926; 2-oxoglutarate dehydrogenase E2 component (dihydrolipoamide succinyltransferase): SALB1_2925.
- Pyruvate => Acetyl-CoA. Pyruvate + CoA + NAD+ <=> Acetyl-CoA + CO2 + NADH + H+ (R00209, EC 1.2.1.104). Catalysed by pyruvate dehydrogenase E1 component: SALB1_1358, SALB1_3718; dihydrolipoyl dehydrogenase: SALB1_1356, SALB1_2926; pyruvate dehydrogenase E2 component (dihydrolipoyllysine-residue acetyltransferase): SALB1_1357, SALB1_1952.
- 3-Methyl-2-oxobutanoic acid => 2-Methylpropanoyl-CoA. 3-Methyl-2-oxobutanoic acid + CoA + NAD+ <=> 2-Methylpropanoyl-CoA + CO2 + NADH + H+ (R01210, EC 1.2.1.25). Catalysed by dihydrolipoyl dehydrogenase: SALB1_1356, SALB1_2926.
- 2-Oxobutanoate <=> (S)-2-Aminobutanoate. (S)-2-Aminobutanoate + 2-Oxoglutarate <=> 2-Oxobutanoate + L-Glutamate (R10991, EC 2.6.1.42). Catalysed by branched-chain amino acid aminotransferase: SALB1_2992.
- (S)-3-Methyl-2-oxopentanoic acid => (S)-2-Methylbutanoyl-CoA. (S)-3-Methyl-2-oxopentanoic acid + CoA + NAD+ <=> (S)-2-Methylbutanoyl-CoA + CO2 + NADH + H+ (R03171, EC 1.2.1.25). Catalysed by dihydrolipoyl dehydrogenase: SALB1_1356, SALB1_2926.
- Oxaloacetate <=> L-Aspartate. L-Aspartate + 2-Oxoglutarate <=> Oxaloacetate + L-Glutamate (R00355, EC 2.6.1.1). Catalysed by aspartate aminotransferase: SALB1_1738.
- alpha-Isopropylmalate => (2R,3S)-3-Isopropylmalate. (2R,3S)-3-Isopropylmalate <=> alpha-Isopropylmalate (R10170, EC 4.2.1.33). Catalysed by 3-isopropylmalate/(R)-2-methylmalate dehydratase large subunit: SALB1_3262; 3-isopropylmalate/(R)-2-methylmalate dehydratase small subunit: SALB1_3260.
- (2R,3S)-3-Isopropylmalate => 4-Methyl-2-oxopentanoate. (2R,3S)-3-Isopropylmalate + NAD+ <=> 4-Methyl-2-oxopentanoate + CO2 + NADH + H+ (R10052, EC 1.1.1.85). Catalysed by 3-isopropylmalate dehydrogenase: SALB1_3259.
- 4-Methyl-2-oxopentanoate <=> L-Leucine. L-Leucine + 2-Oxoglutarate <=> 4-Methyl-2-oxopentanoate + L-Glutamate (R01090, EC 2.6.1.42). Catalysed by branched-chain amino acid aminotransferase: SALB1_2992.
- 4-Methyl-2-oxopentanoate => 3-Methylbutanoyl-CoA. 4-Methyl-2-oxopentanoate + CoA + NAD+ <=> 3-Methylbutanoyl-CoA + CO2 + NADH + H+ (R01651, EC 1.2.1.25). Catalysed by dihydrolipoyl dehydrogenase: SALB1_1356, SALB1_2926.
- 2-(2'-Methylthio)ethylmalic acid <=> 3-(2'-Methylthio)ethylmalic acid (R08620, EC 4.2.1.170). Catalysed by 3-isopropylmalate/(R)-2-methylmalate dehydratase large subunit: SALB1_3262.
- Links 2-Oxo-5-methylthiopentanoic acid and Homomethionine. 2-Oxo-5-methylthiopentanoic acid + L-Amino acid <=> Homomethionine + 2-Oxo acid (R08622, EC 2.6.1.-). Catalysed by branched-chain amino acid aminotransferase: SALB1_2992.
- 2-(3'-Methylthio)propylmalic acid <=> 3-(3'-Methylthio)propylmalic acid (R08624, EC 4.2.1.170). Catalysed by 3-isopropylmalate/(R)-2-methylmalate dehydratase large subunit: SALB1_3262.
- Links 2-Oxo-6-methylthiohexanoic acid and Dihomomethionine. 2-Oxo-6-methylthiohexanoic acid + L-Amino acid <=> Dihomomethionine + 2-Oxo acid (R08626, EC 2.6.1.-). Catalysed by branched-chain amino acid aminotransferase: SALB1_2992.
- 2-(4'-Methylthio)butylmalic acid <=> 3-(4'-Methylthio)butylmalic acid (R08628, EC 4.2.1.170). Catalysed by 3-isopropylmalate/(R)-2-methylmalate dehydratase large subunit: SALB1_3262.
- 2-(5'-Methylthio)pentylmalic acid <=> 3-(5'-Methylthio)pentylmalic acid (R08634, EC 4.2.1.170). Catalysed by 3-isopropylmalate/(R)-2-methylmalate dehydratase large subunit: SALB1_3262.
- 2-(6'-Methylthio)hexylmalic acid <=> 3-(6'-Methylthio)hexylmalic acid (R08641, EC 4.2.1.170). Catalysed by 3-isopropylmalate/(R)-2-methylmalate dehydratase large subunit: SALB1_3262.
- 2-(7'-Methylthio)heptylmalic acid <=> 3-(7'-Methylthio)heptylmalic acid (R08645, EC 4.2.1.170). Catalysed by 3-isopropylmalate/(R)-2-methylmalate dehydratase large subunit: SALB1_3262.

Modules complete in this genome:
- Valine/isoleucine biosynthesis, pyruvate => valine / 2-oxobutanoate => isoleucine (M00019)
- Ornithine biosynthesis, glutamate => ornithine (M00028)
- Ectoine biosynthesis, aspartate => ectoine (M00033)
- Citrate cycle, first carbon oxidation, oxaloacetate => 2-oxoglutarate (M00010)
- Citrate cycle, second carbon oxidation, 2-oxoglutarate => oxaloacetate (M00011)
- Leucine biosynthesis, 2-oxoisovalerate => 2-oxoisocaproate (M00432)
- Pyruvate oxidation, pyruvate => acetyl-CoA (M00307)

Related pathways:
- Citrate cycle (TCA cycle); Arginine biosynthesis; Alanine, aspartate and glutamate metabolism; Glycine, serine and threonine metabolism; Cysteine and methionine metabolism; Valine, leucine and isoleucine biosynthesis; Lysine biosynthesis; Lysine degradation; Pyruvate metabolism; Propanoate metabolism; Methane metabolism
